One subsystem of Lactobacillus coryniformis subsp. torquens DSM 20004 = KCTC 3535 (Tjmoutinho/Lactobacillus), a genome-scale metabolic model of Loigolactobacillus coryniformis subsp. torquens DSM 20004 = KCTC 3535: 3 reactions and 1 gene.
The model file names no subsystems; reactions are grouped by the subsystem or pathway that their identifiers have in BiGG, VMH, KEGG or MetaCyc, so a group may be only a fragment of its pathway.

- NAD + 4-Hydroxy-5-phenyltetrahydro-1,3-oxazin-2-one <=> NADH + H+ + 5-Phenyl-1,3-oxazinane-2,4-dione in the cytosol. 4-hydroxy-5-phenyltetrahydro-1,3-oxazin-2-one:NAD+ oxidoreductase (EC 1.1.1.1), encoded by 1423822_._7_._peg_._286.
- NADH + H+ + Aldophosphamide <=> NAD + Alcophosphamide in the cytosol. alcophosphamide:NAD+ oxidoreductase (EC 1.1.1.1), encoded by 1423822_._7_._peg_._286.
- NAD + 2-Phenyl-1,3-propanediol monocarbamate <=> NADH + H+ + 3-Carbamoyl-2-phenylpropionaldehyde in the cytosol. 2-phenyl-1,3-propanediol monocarbamate:NAD+ oxidoreductase (EC 1.1.1.1), encoded by 1423822_._7_._peg_._286.

Subsystem: Drug metabolism - cytochrome P450